EMBL GEMs Eikenella corrodens ATCC 23834, a genome-scale metabolic model of Eikenella corrodens ATCC 23834: subsystems with one or two reactions
The model file names no subsystems; reactions are grouped by the subsystem or pathway that their identifiers have in BiGG, VMH, KEGG or MetaCyc, so a group may be only a fragment of its pathway.

PHAs Metabolism
- (R)-3-Hydroxydodecanoyl-[acyl-carrier protein] + CoA <=> Acyl carrier protein + (R)-3-Hydroxydodecanoyl-CoA in the cytosol. 3 Hydroxyacyl ACPCoA Transacylase, no gene assigned.
- 3-Oxododecanoyl-CoA + H+ + NADPH <=> NADP+ + (R)-3-Hydroxydodecanoyl-CoA in the cytosol. R  Hydroxyacyl CoANADP oxidoreductase, no gene assigned.

Aminosugars metabolism
- N-Acetyl-D-glucosamine 6-phosphate <=> N-Acetyl-D-glucosamine 1-phosphate in the cytosol. Phosphoacetylglucosamine mutase (EC 5.4.2.3), no gene assigned.

Nucleotides and nucleic acids
- ATP + Deoxycytidine => ADP + DCMP + H+ in the cytosol. Deoxycytidine kinase (EC 2.7.1.145, 2.7.1.213, 2.7.1.74), no gene assigned.
- ATP + Deoxyinosine => ADP + DIMP in the cytosol. Deoxyinosine kinase, encoded by CKV94_RS01085.

Purine metabolism (De novo)
- 5-amino-1-(5-phospho-D-ribosyl)imidazole + ATP + CO2 + H2O => 5-amino-1-(5-phospho-D-ribosyl)imidazole-4-carboxylate + ADP + 2 H+ + Phosphate in the cytosol. Phosphoribosylaminoimidazole carboxylase  ATP dependent, encoded by purE and CKV94_RS03200.

TCA cycle
- NAD+ + Dihydrolipoamide => H+ + NADH + Lipoamide in the cytosol. Pyruvate dehydrogenase (dihydrolipoamide dehydrogenase) reversible (EC 1.8.1.4), encoded by lpdA.
- 2-Oxoglutarate + H+ + Lipoamide <=> CO2 + S Succinyldihydrolipoamide in the cytosol. Oxoglutarate dehydrogenase (lipoamide) (EC 1.2.4.2), encoded by CKV94_RS10805.

Redox Metabolism
- Formaldehyde + H2O + NAD+ => Formate + 2 H+ + NADH in the cytosol. Aldehyde dehydrogenase  formaldehyde  NAD (EC 1.2.1.46), encoded by CKV94_RS05990.

ATP-driven transport
- ATP [cytosol] + H2O [cytosol] + L-Arginine [extracellular space] => ADP [cytosol] + L-Arginine [cytosol] + H+ [cytosol] + Phosphate [cytosol]. L-arginine transport via ABC system (EC 3.6.3.21), no gene assigned.
- ATP [cytosol] + H2O [cytosol] + L-Lysine [extracellular space] => ADP [cytosol] + H+ [cytosol] + L-Lysine [cytosol] + Phosphate [cytosol]. L-lysine transport via ABC system (EC 3.6.3.21), encoded by WP_080543244.1.

Aromatic Compound degradation
- CoA + 4 H+ + O-Succinylbenzoyl-CoA <=> Succinyl-CoA + Benzoyl-CoA in the cytosol. Benzoylsuccinyl-CoA thiolase, no gene assigned.
- 4 H+ + Succinyl-CoA + Benzoate <=> Succinate + Benzoyl-CoA in the cytosol. Succinyl:benzoate CoA transferase, no gene assigned.

Nucleotides
- CMP + CTP <=> 2 CDP in the cytosol. Adenylate kinase, encoded by adk.
- CTP + DCMP <=> CDP + DCDP in the cytosol. Adenylate kinase, encoded by adk.

Purine metabolism
- ATP + Deoxyadenosine => ADP + DAMP + H+ in the cytosol. Deoxyadenosine kinase (EC 2.7.1.76), no gene assigned.
- ATP + Deoxyguanosine => ADP + DGMP + H+ in the cytosol. Deoxyguanosine kinase (EC 2.7.1.113, 2.7.1.145, 2.7.1.74), encoded by CKV94_RS01085.

Pyrimidine metabolism
- CTP + H+ + H2O => Ammonium + UTP in the cytosol. DCTP deaminase (EC 3.5.4.13), encoded by dcd.

Folate biosynthesis
- Dihydroneopterin => Glycolaldehyde + 2 Amino 4 hydroxy 6 hydroxymethyl 7 8 dihydropteridine in the cytosol. Dihydroneopterin aldolase, no gene assigned.
- 4-Aminobenzoate + 2 Amino 4 hydroxy 6 hydroxymethyl 7 8 dihydropteridine => Dihydropteroate + H2O in the cytosol. Dihydropteroate synthase, encoded by folP.

Riboflavin metabolism
- GTP + 3 H2O => Formate + 2 H+ + Diphosphate + 2 5 Diamino 6 hydroxy 4 5 phosphoribosylamino pyrimidine in the cytosol. GTP cyclohydrolase II, encoded by ribBA or ribA.
- H+ + H2O + 2 5 Diamino 6 hydroxy 4 5 phosphoribosylamino pyrimidine => 5-Amino-6-(5'-phosphoribosylamino)uracil + Ammonium in the cytosol. Diaminohydroxyphosphoribosylaminopyrimidine deaminase, encoded by ribD.

Phosphate and sulfur
- Methanesulfonate + O2 + Flavin mononucleotide reduced => Formaldehyde + FMN + H+ + H2O + Sulfite in the cytosol. FmnRD dependent monooxygenase  methanesulfonate, no gene assigned.
- 4 H+ + 3 NADPH + Sulfite => 3 H2O + Hydrogen sulfide + 3 NADP+ in the cytosol. Sulfite reductase  NADPH2 (EC 1.8.1.2), no gene assigned.

Energy Metabolism
- 2 Fe3+ [extracellular space] + Ubiquinol [cytosol] => 2 Fe2+ [extracellular space] + 2 H+ [extracellular space] + Ubiquinone [cytosol]. Quinon:iron(III) oxidoreductase, no gene assigned.
- 3 H+ [cytosol] + NADH [cytosol] + Ubiquinone [cytosol] => NAD+ [cytosol] + 2 H+ [extracellular space] + Ubiquinol [cytosol]. NADH dehydrogenase, encoded by nuoF.

Membrane bioenergetics
- FMN + H+ + NADPH => NADP+ + Flavin mononucleotide reduced in the cytosol. FMN reductase  NADPH dependent, encoded by nfsA.

Glutamate metabolism
- ATP + L-Glutamate + Ammonium => ADP + L-Glutamine + H+ + Phosphate in the cytosol. Glutamine synthetase (EC 6.3.1.2), encoded by glnA.
- L-Glutamate + H2O + NAD+ => 2-Oxoglutarate + H+ + NADH + Ammonium in the cytosol. Glutamate dehydrogenase  NAD (EC 1.4.1.4), encoded by CKV94_RS01200 or CKV94_RS09320.

Nitrogen metabolism
- CO2 + 5,10-Methylenetetrahydrofolate + NADH + Ammonium => Glycine + NAD+ + 5,6,7,8-Tetrahydrofolate in the cytosol. GLYCL 2 (EC 2.1.2.10), encoded by gcvT.
- Menaquinol 8 [cytosol] + 2 Nitric oxide [periplasm] => Menaquinone 8 [cytosol] + H2O [periplasm] + Nitrous oxide [periplasm]. Nitric Oxide reductase (cytochrome b) periplasmic, encoded by CKV94_RS00060.

Glutathione metabolism
- Reduced glutathione + H2O => Cys-Gly + L-Glutamate in the cytosol. Glutathione hydralase (periplasmic) (EC 3.4.19, 3.4.19.13), no gene assigned.

Central Metabolism
- Butanoyl-CoA <=> Isobutyryl-CoA in the cytosol. Isobutyryl-CoA mutase (EC 5.4.99.13), no gene assigned.

Polyprenyl Metabolism
- 2-C-methyl-D-erythritol 2,4-cyclodiphosphate + H+ => 1-hydroxy-2-methyl-2-(E)-butenyl 4-diphosphate + H2O in the cytosol. 2C-methyl-D-erythritol 2,4 cyclodiphosphate dehydratase, encoded by ispG.

Sulfur metabolism
- 3 H2O + 3 NADP+ + Methanethiol <=> 4 H+ + Methanesulfonate + 3 NADPH in the cytosol. Metanesulfonate reductase  NADPH2 (EC 1.8.2.2), no gene assigned.

Other
- H+ + Ammonia <=> Ammonium in the cytosol. Ammomnium proton dissociation, spontaneous (no gene).

Biomass and maintenance functions
- ATP + H2O => ADP + H+ + Phosphate in the cytosol. Nucleoside-triphosphatase (ATP) (EC 3.6.4.9), encoded by rsgA or CKV94_RS03005 or hscA or WP_080543252.1.
- ATP + H2O => ADP + H+ + Phosphate in the cytosol. ATP maintenance requirement (EC 3.6.1.15, 3.6.1.3, 3.6.1.5), spontaneous (no gene).

Arabinogalactan biosynthesis
- DTDP-L-rhamnose + Undecaprenyl diphospho N-acetyl-glucosamine => DTDP + H+ + Rhamanosyl-N-acetylglucosamyl-undecaprenyl diphosphate in the cytosol. Rhamnosyltransferase (LPS O16 antigen biosynthesis), no gene assigned.

Photorespiration/Glyoxylate Degredation
- H+ + Oxalate => CO2 + Formate in the cytosol. Oxalate decarboxylase (EC 4.1.1.2), encoded by CKV94_RS05515.

Gluconeogenesis
- H+ + Pyruvate + Lipoamide => CO2 + S-Acetyldihydrolipoamide in the cytosol. Pyruvate dehydrogenase (lipoamide) (EC 1.2.4.1), encoded by aceE.
- CoA + S-Acetyldihydrolipoamide <=> Acetyl-CoA + Dihydrolipoamide in the cytosol. Pyruvate dehydrogenase (dihydrolipoamide) reversible (EC 2.3.1.12), no gene assigned.

Respiration
- ATP + Diphosphate => ADP + Inorganic triphosphate in the cytosol. Polyphosphate kinase, encoded by ppk1 or ppk2.
- ATP + Phosphate => ADP + Diphosphate in the cytosol. Polyphosphate kinase, encoded by ppk2.

Histidine metabolism
- ATP + Alpha-D-Ribose 5-phosphate <=> AMP + H+ + 5-Phospho-alpha-D-ribose 1-diphosphate in the cytosol. Phosphoribosylpyrophosphate synthetase (EC 2.7.6.1), encoded by WP_003824619.1.

Fructose and mannose metabolism
- NAD+ + D-Sorbitol => D-Fructose + H+ + NADH in the cytosol. D sorbitol dehydrogenase  D fructose producing (EC 1.1.1.15), encoded by WP_035580077.1.

Secondary transporters
- H+ [extracellular space] + D-Sorbitol [extracellular space] => H+ [cytosol] + D-Sorbitol [cytosol]. D sorbitol transport in via proton symport, no gene assigned.

Glycine, serine and threonine metabolism
- L-Serine => H+ + Pyruvate + Ammonia in the cytosol. SER AL (EC 4.3.1.19), encoded by ilvA.

Alanine, aspartate and glutamate metabolism
- Pyruvate + L-Serine <=> L-Alanine + Hydroxypyruvate in the cytosol. Serine-pyruvate aminotransferase (EC 2.6.1.51), no gene assigned.

Oxidoreduction of electron transfer metabolites
- H+ + NADPH + Succinyl-CoA <=> CoA + NADP+ + Succinic semialdehyde in the cytosol. Succinyl-coA reductase (NADPH) (EC 1.2.1.76), encoded by CKV94_RS00120.

FUM transport
- Succinate [cytosol] + Fumarate [extracellular space] <=> Fumarate [cytosol] + Succinate [extracellular space]. Succinate:fumarate antiporter, encoded by CKV94_RS07250.

Cofactor and Prosthetic Group Metabolism
- Hydrogen peroxide + Reduced thioredoxin => 2 H2O + Oxidized thioredoxin in the cytosol. Hydrogen peroxide reductase (thioredoxin) (EC 1.11.1.16), encoded by trxA and WP_003824962.1.

Amino acids and related molecules
- L-Cysteine + H2O => H+ + Hydrogen sulfide + Ammonium + Pyruvate in the cytosol. Tryptophanase  L cysteine (EC 4.4.1.1, 4.4.1.28, 4.4.1.8), encoded by CKV94_RS10590.

Tryptophan metabolism
- 2-Oxoglutarate + L-Tryptophan <=> L-Glutamate + Indolepyruvate in the cytosol. Tryptophan transaminase (EC 2.6.1.27), encoded by CKV94_RS08310.